Phenylalanine, tyrosine and tryptophan biosynthesis in Clostridium sporogenes ATCC 15579
Subsystem of . (ModelSEED/MicrobiomeNotebooks), a genome-scale metabolic model of Clostridium sporogenes ATCC 15579. It holds 15 reactions and 10 genes.
The model file names no subsystems; reactions are grouped by the subsystem or pathway that their identifiers have in BiGG, VMH, KEGG or MetaCyc, so a group may be only a fragment of its pathway.

1. ATP:shikimate 3-phosphotransferase (rxn01739_c0), EC 2.7.1.71
   ATP + Shikimate → ADP + H+ + 3-phosphoshikimate  (cytosol)
   Genes: IBJDOL_09790

2. Phosphoenolpyruvate:3-phosphoshikimate 5-O-(1-carboxyvinyl)-transferase (rxn02476_c0), EC 2.5.1.19
   Phosphoenolpyruvate + 3-phosphoshikimate ⇌ Phosphate + 5-O--1-Carboxyvinyl-3-phosphoshikimate  (cytosol)
   Genes: IBJDOL_07945

3. 5-O-(1-Carboxyvinyl)-3-phosphoshikimate phosphate-lyase (chorismate-forming) (rxn01255_c0), EC 4.2.3.5
   5-O--1-Carboxyvinyl-3-phosphoshikimate → Phosphate + Chorismate  (cytosol)
   Genes: IBJDOL_15130

4. Chorismate pyruvatemutase (rxn01256_c0), EC 5.4.99.5
   Chorismate → Prephenate  (cytosol)
   Genes: IBJDOL_09295

5. Prephenate:NAD+ oxidoreductase(decarboxylating) (rxn01268_c0), EC 1.3.1.12
   NAD + Prephenate → NADH + CO2 + p-hydroxyphenylpyruvate  (cytosol)
   Genes: IBJDOL_07945

6. L-arogenate:2-oxoglutarate aminotransferase (rxn01270_c0), EC 2.6.1.57, 2.6.1.78
   Oxaloacetate + Pretyrosine ⇌ L-Aspartate + Prephenate  (cytosol)
   Genes: IBJDOL_05420

7. prephenate hydro-lyase (decarboxylating; phenylpyruvate-forming) (rxn01000_c0), EC 4.2.1.51, 4.2.1.91
   H+ + Prephenate → H2O + CO2 + Phenylpyruvate  (cytosol)

8. chorismate pyruvate-lyase (amino-accepting; anthranilate-forming) (rxn00726_c0), EC 4.1.3.27
   NH3 + Chorismate → Anthranilate + H2O + Pyruvate + H+  (cytosol)

9. N-(5-Phospho-D-ribosyl)anthranilate:pyrophosphate phosphoribosyl-transferase (rxn00791_c0), EC 2.4.2.18
   Anthranilate + PRPP → PPi + H+ + N-5-phosphoribosyl-anthranilate  (cytosol)

10. N-(5-Phospho-beta-D-ribosyl)anthranilate ketol-isomerase (rxn02508_c0), EC 5.3.1.24
   N-5-phosphoribosyl-anthranilate → 1-(2-carboxyphenylamino)-1-deoxyribulose 5-phosphate  (cytosol)

11. 1-(2-Carboxyphenylamino)-1-deoxy-D-ribulose-5-phosphate carboxy-lyase(cyclizing) (rxn02507_c0), EC 4.1.1.48
   H+ + 1-(2-carboxyphenylamino)-1-deoxyribulose 5-phosphate → Indoleglycerol phosphate + H2O + CO2  (cytosol)

12. Shikimate:NADP+ 3-oxidoreductase (rxn01740_c0), EC 1.1.1.25, 1.1.1.282
   NADP + Shikimate ⇌ NADPH + H+ + 3-Dehydroshikimate  (cytosol)
   Genes: IBJDOL_12825

13. Phosphoenolpyruvate:D-erythrose-4-phosphate C-(1-carboxyvinyl)transferase (phosphate hydrolysing, 2-carboxy-2-oxoethyl-forming) (rxn01332_c0), EC 2.5.1.54, 4.1.2.15
   H2O + Phosphoenolpyruvate + D-Erythrose4-phosphate → Phosphate + DAHP  (cytosol)
   Genes: IBJDOL_07940

14. 2-Dehydro-3-deoxy-D-arabino-heptonate 7-phosphate phosphate-lyase (cyclyzing) (rxn02212_c0), EC 4.2.3.4
   DAHP → Phosphate + 5-Dehydroquinate  (cytosol)
   Genes: IBJDOL_07930 or IBJDOL_11055

15. 3-Dehydroquinate hydro-lyase (rxn02213_c0), EC 4.2.1.10
   5-Dehydroquinate → H2O + 3-Dehydroshikimate  (cytosol)
   Genes: IBJDOL_09785

Genes: IBJDOL_09790, IBJDOL_07945, IBJDOL_07930, IBJDOL_11055, IBJDOL_09295, IBJDOL_12825, IBJDOL_15130, IBJDOL_05420, IBJDOL_09785, IBJDOL_07940